AGORA2 Lactobacillus gasseri K7: Nucleotide sugar metabolism
Organism: Lactobacillus gasseri K7
5 reactions and 10 genes.
Reactions are grouped by the subsystem they have in other AGORA2 strains.

1. CDP-3,6-dideoxy-D-glucose 2-epimerase
   CDP-3,6-dideoxy-D-glucose ⇌ CDP-3,6-dideoxy-D-mannose  (cytoplasm)
   Genes: LK7_RS03490 or WP_020806801.1

2. Glucose-1-Phosphate Thymidylyltransferase, EC 2.7.7.24
   dTTP + D-Glucose 1-phosphate + H+ → dTDP-glucose(2-) + Diphosphate  (cytoplasm)
   Genes: LK7_RS06345 or WP_020807056.1
   MetaNetX MNXR69063

3. DTDPglucose 4, 6-Dehydratase, EC 4.2.1.46
   dTDP-glucose(2-) → dTDP-4-dehydro-6-deoxy-alpha-D-glucose(2-) + H2O  (cytoplasm)
   Genes: LK7_RS06350 or rfbB
   MetaNetX MNXR5009

4. ADP:D-ribose-5-phosphate adenylyltransferase
   ADP + H+ + alpha-D-Ribose 5-phosphate ⇌ ADPribose + phosphate  (cytoplasm)
   Genes: LK7_RS09380 or tagD

5. ATP:D-ribose-5-phosphate 1-phosphotransferase
   ATP + alpha-D-Ribose 5-phosphate ⇌ ADP + H+ + D-Ribose 1,5-bisphosphate  (cytoplasm)
   Genes: LpgJCM5343_RS06250 or LK7_RS08050

Genes: LK7_RS03490, WP_020806801.1, LK7_RS06345, WP_020807056.1, LK7_RS09380, tagD, LpgJCM5343_RS06250, LK7_RS08050, LK7_RS06350, rfbB